One subsystem of GintestinalisAssemblageAWB (maureencarey/paradigm), a genome-scale metabolic model of an organism or community that the file does not name: 5 reactions and 6 genes.
The model file names no subsystems; reactions are grouped by the subsystem or pathway that their identifiers have in BiGG, VMH, KEGG or MetaCyc, so a group may be only a fragment of its pathway.

1. CTP synthase (glutamine), EC 6.3.4.2
   ATP + L-Glutamine + H2O + UTP => ADP + CTP + L-Glutamate + 2 H+ + Phosphate  (cytoplasm)
   Genes: GL50803_17587-t26_1-p1 or GL50803_4507-t26_1-p1

2. Guanylate kinase  GMPdATP, EC 2.7.4.8
   DATP + GMP => DADP + GDP  (cytoplasm)
   Genes: GL50803_7203-t26_1-p1

3. YUMP synthetase
   Alpha-D-Ribose 5-phosphate + Uracil => H2O + Pseudouridine 5 phosphate C9H11N2O9P  (cytoplasm)
   Genes: GL50803_16311-t26_1-p1 or GL50803_28831-t26_1-p1 or GL50803_89746-t26_1-p1

4. Adenylosuccinate synthase, EC 6.3.4.4
   L-Aspartate + GTP + IMP => N6-(1,2-Dicarboxyethyl)-AMP + GDP + 2 H+ + Phosphate  (cytoplasm)

5. Adenylsuccinate lyase, EC 4.3.2.2
   N6-(1,2-Dicarboxyethyl)-AMP <=> AMP + Fumarate  (cytoplasm)

Subsystem: Purine and Pyrimidine Biosynthesis